One subsystem of B_producta (DriesClose/Validation-PaRMMoSaHN), a genome-scale metabolic model of an organism or community that the file does not name: 80 reactions and 15 genes.

reaction | equation | compartment | EC | gene rule | PMID
2,5-dioxopentanoate:NADP+ 5-oxidoreductase | H2O + NADP + 2,5-Dioxopentanoate <=> 2 H+ + 2-Oxoglutarate + NADPH | cytosol | 1.2.1.3, 1.1.1.70 | OCPOBL_10960 or OCPOBL_13455 | -
Ethanol:NAD+ oxidoreductase | NAD + Ethanol <=> H+ + NADH + Acetaldehyde | cytosol | 1.1.1.1 | OCPOBL_15640 | -
Acetaldehyde:NAD+ oxidoreductase | H2O + NAD + Acetaldehyde => 2 H+ + NADH + Acetate | cytosol | 1.2.1.3, 1.1.1.70 | OCPOBL_10960 or OCPOBL_13455 | -
3-aminopropanal:NAD+ oxidoreductase | 2 H+ + NADH + beta-Alanine <=> H2O + NAD + 3-Aminopropanal | cytosol | 1.2.1.3, 1.1.1.70 | OCPOBL_10960 or OCPOBL_13455 | -
Glycerol:NAD+ oxidoreductase | NAD + Glycerol <=> H+ + NADH + D-Glyceraldehyde | cytosol | 1.1.1.1 | OCPOBL_05505 or OCPOBL_15640 or OCPOBL_23490 | -
D-Glyceraldehyde:NAD+ oxidoreductase | H2O + NAD + D-Glyceraldehyde => 2 H+ + NADH + Glycerate | cytosol | 1.2.1.3, 1.1.1.70 | OCPOBL_10960 or OCPOBL_13455 | -
Butanoate:CoA ligase (AMP-forming) | ATP + CoA + Butyrate => PPi + H+ + AMP + Butyryl-CoA | cytosol | 6.2.1.2, 6.2.1.3 | OCPOBL_06055 or OCPOBL_27065 | -
hexadecanoyl-CoA:NADP+ trans-2-oxidoreductase | H+ + NADPH + (2E)-Hexadecenoyl-CoA => NADP + Palmitoyl-CoA | cytosol | 1.3.1.8 | OCPOBL_03325 or OCPOBL_18970 or OCPOBL_27160 | -
Palmitate:CoA ligase (AMP-forming) | ATP + CoA + Palmitate => PPi + H+ + AMP + Palmitoyl-CoA | cytosol | 6.2.1.2, 6.2.1.3 | OCPOBL_06055 or OCPOBL_27065 | -
4-Aminobutyraldehyde:NAD+ oxidoreductase | H2O + NADP + 4-Aminobutanal => 2 H+ + NADPH + GABA | cytosol | 1.2.1.3, 1.1.1.70 | OCPOBL_10960 or OCPOBL_13455 | -
Retinol:NAD+ oxidoreductase | NAD + Retinol <=> H+ + NADH + Retinal | cytosol | 1.1.1.1 | OCPOBL_15640 | -
Propane-1,3-diol:NAD+ 1-oxidoreductase | H+ + NADH + Propanal <=> NAD + Optal | cytosol | 1.1.1.1 | OCPOBL_06500 or OCPOBL_08295 or OCPOBL_14770 or OCPOBL_15640 or OCPOBL_18875 or OCPOBL_27465 | -
4-aminobutanal:NAD+ 1-oxidoreductase | H2O + NAD + 4-Aminobutanal => 2 H+ + NADH + GABA | cytosol | 1.2.1.3, 1.1.1.70 | OCPOBL_10960 or OCPOBL_13455 | -
Phenylethylalcohol:NAD+ oxidoreductase | NAD + 2-phenylethanol <=> H+ + NADH + alpha-Tolualdehyde | cytosol | 1.1.1.1 | OCPOBL_15640 | -
Indole-3-acetaldehyde:NAD+ oxidoreductase | H2O + NAD + Indoleacetaldehyde <=> 2 H+ + NADH + Indoleacetate | cytosol | 1.2.1.3, 1.1.1.70 | OCPOBL_10960 or OCPOBL_13455 | -
2-Propyn-1-al:NAD+ oxidoreductase | H2O + NAD + 2-Propyn-1-al <=> 2 H+ + NADH + Propynoate | cytosol | 1.2.1.3, 1.1.1.70 | OCPOBL_10960 or OCPOBL_13455 | -
D-Glucuronolactone:NAD+ oxidoreductase | 2 H2O + NAD + Glucurone => 3 H+ + NADH + D-Glucarate | cytosol | 1.2.1.3, 1.1.1.70 | OCPOBL_10960 or OCPOBL_13455 | -
4-Trimethylammoniobutanal:NAD+ 1-oxidoreductase | H2O + NAD + 4-Trimethylammoniobutanal <=> 2 H+ + NADH + gamma-butyrobetaine | cytosol | 1.2.1.3, 1.1.1.70 | OCPOBL_10960 or OCPOBL_13455 | -
3,4-Dihydroxyphenylacetaldehyde:NAD+ oxidoreductase | H2O + NAD + Protocatechuatealdehyde <=> 2 H+ + NADH + Homoprotocatechuate | cytosol | 1.2.1.3, 1.1.1.70 | OCPOBL_10960 or OCPOBL_13455 | -
trans-Oct-2-enoyl-CoA reductase | H+ + NADPH + (2E)-Octenoyl-CoA => NADP + Octanoyl-CoA | cytosol | 1.3.1.8 | OCPOBL_03325 or OCPOBL_18970 or OCPOBL_27160 | -
trans-Dodec-2-enoyl-CoA reductase | H+ + NADPH + (2E)-Dodecenoyl-CoA => NADP + Lauroyl-CoA | cytosol | 1.3.1.8 | OCPOBL_03325 or OCPOBL_18970 or OCPOBL_27160 | -
(S)-Methylmalonate semialdehyde:NAD+ oxidoreductase | H2O + NAD + 3-Oxo-2-methylpropanoate <=> 2 H+ + NADH + Methylmalonate | cytosol | 1.2.1.3, 1.1.1.70 | OCPOBL_10960 or OCPOBL_13455 | -
trans-Tetradec-2-enoyl-CoA reductase | H+ + NADPH + (2E)-Tetradecenoyl-CoA => NADP + Myristoyl-CoA | cytosol | 1.3.1.8 | OCPOBL_03325 or OCPOBL_18970 or OCPOBL_27160 | -
Imidazole acetaldehyde:NAD+ oxidoreductase | H2O + NAD + Imidazole acetaldehyde <=> 2 H+ + NADH + 4-Imidazoleacetate | cytosol | 1.2.1.3, 1.1.1.70 | OCPOBL_10960 or OCPOBL_13455 | -
4-Hydroxyphenylethanol:NAD+ oxidoreductase | NAD + Tyrosol <=> H+ + NADH + 4-Hydroxyphenylacetaldehyde | cytosol | 1.1.1.1 | OCPOBL_15640 | -
trans-Dec-2-enoyl-CoA reductase | H+ + NADPH + (2E)-Decenoyl-CoA => NADP + Decanoyl-CoA | cytosol | 1.3.1.8 | OCPOBL_03325 or OCPOBL_18970 or OCPOBL_27160 | -
rxn03282 | NAD + 5beta-Cholestane-3alpha,7alpha,26-triol <=> H+ + NADH + 3alpha,7alpha-Dihydroxy-5beta-cholestan-26-al | cytosol | 1.1.1.1 | OCPOBL_15640 | -
3alpha,7alpha-Dihydroxy-5beta-cholestan-26-al:NAD+ oxidoreductase | H2O + NAD + 3alpha,7alpha-Dihydroxy-5beta-cholestan-26-al <=> 2 H+ + NADH + 3alpha,7alpha-Dihydroxy-5beta-cholestanate | cytosol | 1.2.1.3, 1.1.1.70 | OCPOBL_10960 or OCPOBL_13455 | -
3,4-Dihydroxyphenylethyleneglycol:NAD+ oxidoreductase | NAD + 3,4-Dihydroxyphenylethyleneglycol <=> H+ + NADH + 3,4-Dihydroxymandelaldehyde | cytosol | 1.1.1.1 | OCPOBL_15640 | -
3,4-Dihydroxymandelaldehyde:NAD+ oxidoreductase | H2O + NAD + 3,4-Dihydroxymandelaldehyde <=> 2 H+ + NADH + Dihydroxymandelic acid | cytosol | 1.2.1.3, 1.1.1.70 | OCPOBL_10960 or OCPOBL_13455 | -
3-Methoxy-4-hydroxyphenylglycolaldehyde:NAD+ oxidoreductase | H2O + NAD + 3-Methoxy-4-hydroxyphenylglycolaldehyde <=> 2 H+ + NADH + Vanillylmandelic acid | cytosol | 1.2.1.3, 1.1.1.70 | OCPOBL_10960 or OCPOBL_13455 | -
5-Hydroxyindoleacetaldehyde:NAD+ oxidoreductase | H2O + NAD + 5-Hydroxyindoleacetaldehyde <=> 2 H+ + NADH + 5-Hydroxyindoleacetate | cytosol | 1.2.1.3, 1.1.1.70 | OCPOBL_10960 or OCPOBL_13455 | -
N4-Acetylaminobutanal:NAD+ oxidoreductase | H2O + NAD + N4-Acetylaminobutanal <=> 2 H+ + NADH + 4-Acetamidobutanoate | cytosol | 1.2.1.3, 1.1.1.70 | OCPOBL_10960 or OCPOBL_13455 | -
Chloroacetaldehyde:NAD+ oxidoreductase | H2O + NAD + 2-Chloroethanal <=> 2 H+ + NADH + Chloroacetic acid | cytosol | 1.2.1.3, 1.1.1.70 | OCPOBL_10960 or OCPOBL_13455 | -
3-Methylbutanol:NAD(P) oxidoreductase | NAD + Isoamyl alcohol <=> H+ + NADH + 3-Methylbutanal | cytosol | 1.1.1.1 | OCPOBL_15640 | -
Aldehyde:NAD+ oxidoreductase | H2O + NAD + Perillaldehyde <=> 2 H+ + NADH + Perillic acid | cytosol | 1.2.1.3, 1.1.1.70 | OCPOBL_10960 or OCPOBL_13455 | -
1-hydroxymethylnaphthalene:NAD+ oxidoreductase | NAD + 1-Naphthalenemethanol <=> H+ + NADH + 1-Naphthaldehyde | cytosol | 1.1.1.1 | OCPOBL_15640 | -
(2-naphthyl)methanol:NAD+ oxidoreductase | NAD + (2-Naphthyl)methanol <=> H+ + NADH + 2-Naphthaldehyde | cytosol | 1.1.1.1 | OCPOBL_15640 | -
trans-Hex-2-enoyl-CoA reductase | H+ + NADPH + (2E)-Hexenoyl-CoA => NADP + Hexanoyl-CoA | cytosol | 1.3.1.8 | OCPOBL_03325 or OCPOBL_18970 or OCPOBL_27160 | -
Trichloroethanol:NAD+ oxidoreductase | H+ + NADH + Chloral hydrate => H2O + NAD + Trichloroethanol | cytosol | 1.1.1.1 | OCPOBL_15640 | -
FACOAL140(ISO) | ATP + CoA + fa1 => PPi + AMP + fa1coa | cytosol | 6.2.1.2, 6.2.1.3 | OCPOBL_06055 or OCPOBL_27065 | -
FACOAL150(anteiso) | ATP + CoA + fa4 => PPi + AMP + fa4coa | cytosol | 6.2.1.2, 6.2.1.3 | OCPOBL_06055 or OCPOBL_27065 | -
FACOAL150(ISO) | ATP + CoA + fa3 => PPi + AMP + fa3coa | cytosol | 6.2.1.2, 6.2.1.3 | OCPOBL_06055 or OCPOBL_27065 | -
FACOAL160(ISO) | ATP + CoA + fa6 => PPi + AMP + fa6coa | cytosol | 6.2.1.2, 6.2.1.3 | OCPOBL_06055 or OCPOBL_27065 | -
FACOAL170(anteiso) | ATP + CoA + fa12 => PPi + AMP + fa12coa | cytosol | 6.2.1.2, 6.2.1.3 | OCPOBL_06055 or OCPOBL_27065 | -
FACOAL170(ISO) | ATP + CoA + fa11 => PPi + AMP + fa11coa | cytosol | 6.2.1.2, 6.2.1.3 | OCPOBL_06055 or OCPOBL_27065 | -
acyl-coenzyme A ligase | ATP + CoA + Myristic acid => PPi + H+ + AMP + Myristoyl-CoA | cytosol | 6.2.1.2, 6.2.1.3 | OCPOBL_06055 or OCPOBL_27065 | -
rxn07575 | NADPH + (2E)-Octadecenoyl-CoA => NADP + strcoa | cytosol | 1.3.1.38 | OCPOBL_03325 or OCPOBL_27160 | -
fatty-acid-CoA ligase (decanoate transport via vectoral Co-A coupling) | ATP [cytosol] + CoA [cytosol] + H+ [extracellular space] + Decanoate [extracellular space] => PPi [cytosol] + 2 H+ [cytosol] + AMP [cytosol] + Decanoyl-CoA [cytosol] | several | 6.2.1.2, 6.2.1.3 | OCPOBL_06055 or OCPOBL_27065 | -
fatty-acid-CoA ligase (dodecanoate transport via vectoral Co-A coupling) | ATP [cytosol] + CoA [cytosol] + H+ [extracellular space] + ddca [extracellular space] => PPi [cytosol] + 2 H+ [cytosol] + AMP [cytosol] + Lauroyl-CoA [cytosol] | several | 6.2.1.2, 6.2.1.3 | OCPOBL_06055 or OCPOBL_27065 | -
fatty-acid-CoA ligase (tetradecanoate transport via vectoral Co-A coupling) | ATP [cytosol] + CoA [cytosol] + H+ [extracellular space] + Myristic acid [extracellular space] => PPi [cytosol] + 2 H+ [cytosol] + AMP [cytosol] + Myristoyl-CoA [cytosol] | several | 6.2.1.2, 6.2.1.3 | OCPOBL_06055 or OCPOBL_27065 | -
fatty-acid-CoA ligase (tetradecenoate transport via vectoral Co-A coupling) | ATP [cytosol] + CoA [cytosol] + H+ [extracellular space] + tetradecenoate [extracellular space] => PPi [cytosol] + H+ [cytosol] + AMP [cytosol] + Tetradecenoyl-CoA [cytosol] | several | 6.2.1.2, 6.2.1.3 | OCPOBL_06055 or OCPOBL_27065 | -
fatty-acid-CoA ligase (hexadecanoate transport via vectoral Co-A coupling) | ATP [cytosol] + CoA [cytosol] + H+ [extracellular space] + Palmitate [extracellular space] => PPi [cytosol] + 2 H+ [cytosol] + AMP [cytosol] + Palmitoyl-CoA [cytosol] | several | 6.2.1.2, 6.2.1.3 | OCPOBL_06055 or OCPOBL_27065 | -
fatty-acid-CoA ligase (hexadecenoate transport via vectoral Co-A coupling) | ATP [cytosol] + CoA [cytosol] + H+ [extracellular space] + hexadecenoate [extracellular space] => PPi [cytosol] + H+ [cytosol] + AMP [cytosol] + Hexadecenoyl-CoA [cytosol] | several | 6.2.1.2, 6.2.1.3 | OCPOBL_06055 or OCPOBL_27065 | -
fatty-acid-CoA ligase (octadecanoate transport via vectoral Co-A coupling) | ATP [cytosol] + CoA [cytosol] + H+ [extracellular space] + ocdca [extracellular space] => PPi [cytosol] + 2 H+ [cytosol] + AMP [cytosol] + strcoa [cytosol] | several | 6.2.1.2, 6.2.1.3 | OCPOBL_06055 or OCPOBL_27065 | -
fatty-acid-CoA ligase (octadecenoate transport via vectoral Co-A coupling) | ATP [cytosol] + CoA [cytosol] + H+ [extracellular space] + octadecenoate [extracellular space] => PPi [cytosol] + H+ [cytosol] + AMP [cytosol] + Octadecenoyl-CoA [cytosol] | several | 6.2.1.2, 6.2.1.3 | OCPOBL_06055 or OCPOBL_27065 | -
fatty-acid-CoA ligase (hexanoate transport via vectoral Co-A coupling) | ATP [cytosol] + CoA [cytosol] + H+ [extracellular space] + Hexanoate [extracellular space] => PPi [cytosol] + 2 H+ [cytosol] + AMP [cytosol] + Hexanoyl-CoA [cytosol] | several | 6.2.1.2, 6.2.1.3 | OCPOBL_06055 or OCPOBL_27065 | -
fatty-acid-CoA ligase (octanoate transport via vectoral Co-A coupling) | ATP [cytosol] + CoA [cytosol] + H+ [extracellular space] + octanoate [extracellular space] => PPi [cytosol] + 2 H+ [cytosol] + AMP [cytosol] + Octanoyl-CoA [cytosol] | several | 6.2.1.2, 6.2.1.3 | OCPOBL_06055 or OCPOBL_27065 | -
fatty-acid--CoA ligase (octadecynoate) | ATP + CoA + octadecynoate => PPi + AMP + Octadecynoyl-CoA | cytosol | 6.2.1.2, 6.2.1.3 | OCPOBL_06055 or OCPOBL_27065 | -
acyl-coenzyme A ligase | ATP + CoA + ocdca => PPi + H+ + AMP + strcoa | cytosol | 6.2.1.2, 6.2.1.3 | OCPOBL_06055 or OCPOBL_27065 | -
acyl-coenzyme A ligase | ATP + CoA + ddca => PPi + H+ + AMP + Lauroyl-CoA | cytosol | 6.2.1.2, 6.2.1.3 | OCPOBL_06055 or OCPOBL_27065 | -
fatty-acid--CoA ligase (decanoate), peroxisomal | ATP + CoA + Decanoate => PPi + H+ + AMP + Decanoyl-CoA | cytosol | 6.2.1.2, 6.2.1.3 | OCPOBL_06055 or OCPOBL_27065 | -
1-octanal dehydrogenase (NAD+) | H2O + NAD + octanal <=> 2 H+ + NADH + octanoate | cytosol | 1.2.1.3, 1.1.1.70 | OCPOBL_10960 or OCPOBL_13455 | -
octanoyl-CoA ligase | ATP + CoA + octanoate => PPi + H+ + AMP + Octanoyl-CoA | cytosol | 6.2.1.2, 6.2.1.3 | OCPOBL_06055 or OCPOBL_27065 | -
fatty aldehyde dehydrogenase | H2O + NAD + 1-Octanal <=> 2 H+ + NADH + octanoate | cytosol | 1.2.1.3, 1.1.1.70 | OCPOBL_10960 or OCPOBL_13455 | -
fatty-acid--CoA ligase (Iso-C16:1) | ATP + CoA + Fatty acid (Iso-C16:1) <=> PPi + H+ + AMP + Iso-C16:1 CoA | cytosol | 6.2.1.2, 6.2.1.3 | OCPOBL_06055 or OCPOBL_27065 | -
fatty-acid--CoA ligase (anteiso-C17:1) | ATP + CoA + Fatty acid (Anteiso-C17:1) <=> PPi + H+ + AMP + Anteiso-C17:1 CoA | cytosol | 6.2.1.2, 6.2.1.3 | OCPOBL_06055 or OCPOBL_27065 | -
fatty-acid--CoA ligase (Iso-C17:1) | ATP + CoA + Fatty acid (Iso-C17:1) <=> PPi + H+ + AMP + Iso-C17:1 CoA | cytosol | 6.2.1.2, 6.2.1.3 | OCPOBL_06055 or OCPOBL_27065 | -
fatty-acid--CoA ligase (Iso-C14:0) | ATP + CoA + fa1 => PPi + AMP + Iso-C14:0 CoA | cytosol | 6.2.1.2, 6.2.1.3 | OCPOBL_06055 or OCPOBL_27065 | -
fatty-acid--CoA ligase (anteiso-C15:0) | ATP + CoA + fa4 => PPi + AMP + Anteiso-C15:0 CoA | cytosol | 6.2.1.2, 6.2.1.3 | OCPOBL_06055 or OCPOBL_27065 | -
fatty-acid--CoA ligase (Iso-C15:0) | ATP + CoA + fa3 => PPi + AMP + Iso-C15:0 CoA | cytosol | 6.2.1.2, 6.2.1.3 | OCPOBL_06055 or OCPOBL_27065 | -
fatty-acid--CoA ligase (Iso-C16:0) | ATP + CoA + fa6 => PPi + AMP + Iso-C16:0 CoA | cytosol | 6.2.1.2, 6.2.1.3 | OCPOBL_06055 or OCPOBL_27065 | -
fatty-acid--CoA ligase (Iso-C17:0) | ATP + CoA + fa11 => PPi + AMP + Iso-C17:0 CoA | cytosol | 6.2.1.2, 6.2.1.3 | OCPOBL_06055 or OCPOBL_27065 | -
alcophosphamide:NAD+ oxidoreductase | H+ + NADH + Aldophosphamide <=> NAD + Alcophosphamide | cytosol | 1.1.1.1 | OCPOBL_15640 | -
2-phenyl-1,3-propanediol monocarbamate:NAD+ oxidoreductase | NAD + 2-Phenyl-1,3-propanediol monocarbamate <=> H+ + NADH + 3-Carbamoyl-2-phenylpropionaldehyde | cytosol | 1.1.1.1 | OCPOBL_15640 | -
4-hydroxy-5-phenyltetrahydro-1,3-oxazin-2-one:NAD+ oxidoreductase | NAD + 4-Hydroxy-5-phenyltetrahydro-1,3-oxazin-2-one <=> H+ + NADH + 5-Phenyl-1,3-oxazinane-2,4-dione | cytosol | 1.1.1.1 | OCPOBL_15640 | -
acyl coa transferase (c18:1(c9)) | ATP + CoA + Oleate => PPi + H+ + AMP + cis-octadec-9-enoyl-coa | cytosol | 6.2.1.2, 6.2.1.3 | OCPOBL_06055 or OCPOBL_27065 | -
trans-3-Chloro-2-propene-1-ol:NAD+ oxidoreductase | NAD + trans-3-Chloro-2-propene-1-ol <=> H+ + NADH + 3-Chloroallyl aldehyde | cytosol | 1.1.1.1 | OCPOBL_15640 | -
cis-3-Chloro-2-propene-1-ol:NAD+ oxidoreductase | NAD + cis-3-Chloro-2-propene-1-ol <=> H+ + NADH + cis-3-Chloroallyl aldehyde | cytosol | 1.1.1.1 | OCPOBL_15640 | -
3-Butyn-1-al:NAD+ oxidoreductase | H2O + NAD + 3-Butyn-1-al <=> 2 H+ + NADH + 3-Butynoate | cytosol | 1.2.1.3, 1.1.1.70 | OCPOBL_10960 or OCPOBL_13455 | -

Genes: OCPOBL_10960, OCPOBL_13455, OCPOBL_15640, OCPOBL_05505, OCPOBL_23490, OCPOBL_06055, OCPOBL_27065, OCPOBL_03325, OCPOBL_18970, OCPOBL_27160, OCPOBL_06500, OCPOBL_08295, OCPOBL_14770, OCPOBL_18875, OCPOBL_27465

Subsystem: phytol degradation